Kluyvera_ascorbata_ATCC_33433 (opencobra/cobratoolbox): Glycolysis/gluconeogenesis
Organism: Kluyvera ascorbata ATCC 33433
37 reactions and 57 genes.

reaction | equation | compartment | EC | gene rule | PMID
6PHBG: 6-phospho-beta-glucosidase | Water + Salicin 6-phosphate -> 2-(Hydroxymethyl)phenol + D-Glucose 6-phosphate | cytosol | 3.2.1.86 | g.241367.CDS.3201 or g.241367.CDS.3237 or g.241367.CDS.3122 or g.241367.CDS.3466 or g.241367.CDS.331 or g.241367.CDS.280 | -
G6PI: alpha-D-Glucose 6-phosphate ketol-isomerase | D-Glucose 6-phosphate <-> beta-D-glucose 6-phosphate | cytosol | 5.1.3.15, 5.3.1.9 | g.241367.CDS.2426 | -
G6PI3: beta-D-Glucose 6-phosphate ketol-isomerase | beta-D-glucose 6-phosphate <-> D-Fructose 6-phosphate | cytosol | 5.3.1.9 | g.241367.CDS.2426 | -
PFK: phosphofructokinase | D-Fructose 6-phosphate + ATP -> proton + ADP + D-Fructose 1,6-bisphosphate | cytosol | 2.7.1.11 | g.241367.CDS.3499 or g.241367.CDS.46 | -
FBA: fructose-bisphosphate aldolase | D-Fructose 1,6-bisphosphate <-> Dihydroxyacetone phosphate + Glyceraldehyde 3-phosphate | cytosol | 4.1.2.13 | g.241367.CDS.3634 or g.241367.CDS.2810 | -
TPI: triose-phosphate isomerase | Dihydroxyacetone phosphate <-> Glyceraldehyde 3-phosphate | cytosol | 5.3.1.1 | g.241367.CDS.3687 | -
GAPD: glyceraldehyde-3-phosphate dehydrogenase | Nicotinamide adenine dinucleotide + hydrogenphosphate + Glyceraldehyde 3-phosphate <-> proton + Nicotinamide adenine dinucleotide - reduced + 3-Phospho-D-glyceroyl phosphate | cytosol | 1.2.1.12, 1.2.1.59 | g.241367.CDS.1003 or g.241367.CDS.691 or g.241367.CDS.2060 | -
ACYP: acylphosphatase | Water + 3-Phospho-D-glyceroyl phosphate -> proton + hydrogenphosphate + 3-Phospho-D-glycerate | cytosol | 3.6.1.7 | g.241367.CDS.671 | -
PGK: phosphoglycerate kinase | ATP + 3-Phospho-D-glycerate <-> ADP + 3-Phospho-D-glyceroyl phosphate | cytosol | 2.7.2.3 | g.241367.CDS.3264 | -
GAPD_NADP: D-Glyceraldehyde-3-phosphate:NADP+ oxidoreductase(phosphorylating) | Nicotinamide adenine dinucleotide phosphate + hydrogenphosphate + Glyceraldehyde 3-phosphate <-> proton + Nicotinamide adenine dinucleotide phosphate - reduced + 3-Phospho-D-glyceroyl phosphate | cytosol | - | g.241367.CDS.1431 or g.241367.CDS.2839 | -
PGM: phosphoglycerate mutase | D-Glycerate 2-phosphate <-> 3-Phospho-D-glycerate | cytosol | 5.4.2.1, 5.4.2.11, 5.4.2.12 | (g.241367.CDS.759 or g.241367.CDS.2105 or g.241367.CDS.1394) or g.241367.CDS.2777 | -
FBP: fructose-bisphosphatase | Water + D-Fructose 1,6-bisphosphate -> hydrogenphosphate + D-Fructose 6-phosphate | cytosol | 3.1.3.11 | g.241367.CDS.3146 or g.241367.CDS.1011 or g.241367.CDS.2835 | -
PGI: glucose-6-phosphate isomerase | D-Glucose 6-phosphate <-> D-Fructose 6-phosphate | cytosol | 5.3.1.9 | g.241367.CDS.2426 | -
PGMT: phosphoglucomutase | D-Glucose 1-phosphate <-> D-Glucose 6-phosphate | cytosol | 5.4.2.2, 5.4.2.5, 5.4.2.8 | g.241367.CDS.1453 | -
6PHBG2: Salicin 6 phosphate glucohydrolase | Water + Salicin 6-phosphate -> 2-(Hydroxymethyl)phenol + beta-D-glucose 6-phosphate | cytosol | - | g.241367.CDS.1862 or (g.241367.CDS.3237 or g.241367.CDS.3201 or g.241367.CDS.331 or g.241367.CDS.3122 or g.241367.CDS.3466 or g.241367.CDS.280) or (g.241367.CDS.280 or g.241367.CDS.331 or g.241367.CDS.3122 or g.241367.CDS.3466 or g.241367.CDS.3237 or g.241367.CDS.3201) | -
AB6PGH: Arbutin 6-phosphate glucohydrolase | Water + Arbutin 6-phosphate -> D-Glucose 6-phosphate + Hydroquinone | cytosol | 3.2.1.86 | g.241367.CDS.280 or g.241367.CDS.3237 or g.241367.CDS.3201 or g.241367.CDS.331 or g.241367.CDS.3466 or g.241367.CDS.3122 | -
AB6PGH2: Arbutin 6-phosphate glucohydrolase | Water + Arbutin 6-phosphate -> beta-D-glucose 6-phosphate + Hydroquinone | cytosol | - | g.241367.CDS.1862 or (g.241367.CDS.331 or g.241367.CDS.3122 or g.241367.CDS.3466 or g.241367.CDS.3237 or g.241367.CDS.3201 or g.241367.CDS.280) or (g.241367.CDS.3201 or g.241367.CDS.3237 or g.241367.CDS.3466 or g.241367.CDS.3122 or g.241367.CDS.331 or g.241367.CDS.280) | -
ALCD2x: alcohol dehydrogenase (ethanol) | Nicotinamide adenine dinucleotide + ethanol <-> proton + Nicotinamide adenine dinucleotide - reduced + acetaldehyde | cytosol | 1.1.1.1, 1.1.1.71 | (g.241367.CDS.4133 or g.241367.CDS.1804 or g.241367.CDS.4096 or g.241367.CDS.3209 or g.241367.CDS.3105 or g.241367.CDS.648 or g.241367.CDS.2620 or g.241367.CDS.4413) or (g.241367.CDS.4133 or g.241367.CDS.1804 or g.241367.CDS.648 or g.241367.CDS.3209 or g.241367.CDS.3105 or g.241367.CDS.4096 or g.241367.CDS.4413 or g.241367.CDS.2620) | -
ALDD2x: aldehyde dehydrogenase (acetaldehyde, NAD) | Water + Nicotinamide adenine dinucleotide + acetaldehyde -> 2 proton + Nicotinamide adenine dinucleotide - reduced + acetate | cytosol | 1.2.1.3, 1.2.1.5 | g.241367.CDS.1844 or g.241367.CDS.355 | -
ACS: acetyl-CoA synthetase | Coenzyme A + ATP + acetate -> Acetyl-CoA + AMP + Diphosphate | cytosol | 6.2.1.1 | g.241367.CDS.3448 | -
PDHbr: pyruvate dehydrogenase (dihydrolipoamide) reversible | Coenzyme A + S-Acetyldihydrolipoamide <-> Acetyl-CoA + dihydrolipoamide | cytosol | 2.3.1.12, 2.3.1.168 | g.241367.CDS.4008 | -
PDHc: pyruvate dehydrogenase (dihydrolipoamide dehydrogenase) | Nicotinamide adenine dinucleotide + dihydrolipoamide -> proton + Nicotinamide adenine dinucleotide - reduced + lipoamide | cytosol | - | g.241367.CDS.4220 | -
PDHa: pyruvate dehydrogenase (lipoamide) | proton + pyruvate + lipoamide -> carbon dioxide + S-Acetyldihydrolipoamide | cytosol | 1.2.4.1 | - | -
THMPPC: Thiamin diphosphate carboxylase | Thiamine diphosphate + acetaldehyde <-> Hydroxy ethyl Thiamin diphosphate | cytosol | - | g.241367.CDS.4509 or g.241367.CDS.4509 | -
BGLA1: 6-phospho-beta-glucosidase | Water + 6-Phospho-beta-D-glucosyl-(1,4)-D-glucose -> D-Glucose 6-phosphate + D-glucose | cytosol | - | (g.241367.CDS.331 or g.241367.CDS.3122 or g.241367.CDS.3466 or g.241367.CDS.3237 or g.241367.CDS.3201 or g.241367.CDS.280) or (g.241367.CDS.280 or g.241367.CDS.3201 or g.241367.CDS.3237 or g.241367.CDS.3122 or g.241367.CDS.3466 or g.241367.CDS.331) | -
G1PP: Glucose-1-phosphatase | Water + D-Glucose 1-phosphate <-> hydrogenphosphate + D-glucose | cytosol | 3.1.3.10 | g.241367.CDS.1483 | -
GALM1r: aldose 1-epimerase (glucose), reversible | beta D-glucose <-> D-glucose | cytosol | - | g.241367.CDS.264 or g.241367.CDS.425 | -
HEX1: hexokinase (D-glucose:ATP) | ATP + D-glucose -> proton + D-Glucose 6-phosphate + ADP | cytosol | 2.7.1.1, 2.7.1.2 | g.241367.CDS.3781 | -
ENO: enolase | D-Glycerate 2-phosphate <-> Water + Phosphoenolpyruvate | cytosol | 4.2.1.11 | g.241367.CDS.1058 or g.241367.CDS.1533 | -
PYK: pyruvate kinase | proton + ADP + Phosphoenolpyruvate -> pyruvate + ATP | cytosol | 2.7.1.40 | g.241367.CDS.159 or g.241367.CDS.3074 | -
LDH_L: L-lactate dehydrogenase | Nicotinamide adenine dinucleotide + (S)-lactate <-> proton + pyruvate + Nicotinamide adenine dinucleotide - reduced | cytosol | 1.1.1.27 | (g.241367.CDS.4457 or g.241367.CDS.2795) or (g.241367.CDS.4457 or g.241367.CDS.2795) | -
PPS: phosphoenolpyruvate synthase | Water + pyruvate + ATP -> 2 proton + hydrogenphosphate + AMP + Phosphoenolpyruvate | cytosol | 2.7.9.2 | g.241367.CDS.3115 | -
FRUK: fructose-1-phosphate kinase | ATP + D-Fructose 1-phosphate -> proton + ADP + D-Fructose 1,6-bisphosphate | cytosol | 2.7.1.56 | (g.241367.CDS.1698 and unknown gene) or g.241367.CDS.232 | -
GLGC: glucose-1-phosphate adenylyltransferase | proton + ATP + D-Glucose 1-phosphate -> Diphosphate + ADP alpha-D-glucoside(2-) | cytosol | 2.7.7.27 | g.241367.CDS.738 and unknown gene | -
HEXb: ATPD-glucose 6-phosphotransferase | beta D-glucose + ATP -> proton + beta-D-glucose 6-phosphate + ADP | cytosol | - | g.241367.CDS.3781 | -
PEPCK: Phosphoenolpyruvate carboxykinase (GTP) | GTP + Oxaloacetate -> carbon dioxide + Phosphoenolpyruvate + GDP | cytosol | - | g.241367.CDS.3409 | -
PFK_2: Phosphofructokinase | ATP + D-Tagatose 6-phosphate -> proton + ADP + D-Tagatose 1,6-biphosphate | cytosol | 2.7.1.11, 2.7.1.144, 2.7.1.56 | (g.241367.CDS.1698 and unknown gene) or g.241367.CDS.46 or g.241367.CDS.232 | -